Metabolic pathways - Massilia sp. WG5 (part 6 of 9)
KEGG pathway masw01100
Organism: Massilia sp. WG5 (Prokaryotes > Bacteria > Betaproteobacteria > Massilia)
Projected from a reference pathway through KEGG orthologs, so not all of it need apply to this organism.

[Further reactions]
- D-Glycerate <=> 2-Phospho-D-glycerate. D-Glycerate + ATP <=> 2-Phospho-D-glycerate + ADP (R08572, EC 2.7.1.165). Catalysed by glycerate 2-kinase: AM586_13400; glycerate 2-kinase: AM586_12095, AM586_14110, AM586_23250.
- Demethylmenaquinol <=> Menaquinol. Demethylmenaquinol + S-Adenosyl-L-methionine <=> Menaquinol + S-Adenosyl-L-homocysteine (R09736, EC 2.1.1.163). Catalysed by demethylmenaquinone methyltransferase / 2-methoxy-6-polyprenyl-1,4-benzoquinol methylase: AM586_03630.
- Xylitol <=> D-Xylulose. Xylitol + NAD+ <=> D-Xylulose + NADH + H+ (R01896, EC 1.1.1.14). Catalysed by L-iditol 2-dehydrogenase: AM586_16860.
- trans-3-Hydroxycinnamate <=> trans-2,3-Dihydroxycinnamate. trans-3-Hydroxycinnamate + Oxygen + NADH + H+ <=> trans-2,3-Dihydroxycinnamate + H2O + NAD+ (R06787, EC 1.14.13.127). Catalysed by 3-(3-hydroxy-phenyl)propionate hydroxylase: AM586_03095.
- Coproporphyrin III <=> Fe-coproporphyrin III. Fe-coproporphyrin III + 2 H+ <=> Coproporphyrin III + Fe2+ (R11329, EC 4.99.1.9). Catalysed by protoporphyrin/coproporphyrin ferrochelatase: AM586_25685.
- L-Galactose <=> L-Galactono-1,4-lactone. L-Galactose + NAD+ <=> L-Galactono-1,4-lactone + NADH + H+ (R07675, EC 1.1.1.122). Catalysed by D-threo-aldose 1-dehydrogenase: AM586_21800.
- Oxaloacetate <=> L-Aspartate. L-Aspartate + 2-Oxoglutarate <=> Oxaloacetate + L-Glutamate (R00355, EC 2.6.1.1). Catalysed by aspartate aminotransferase: AM586_18125.
- Pyruvate <=> L-Alanine. L-Alanine + 2-Oxoglutarate <=> Pyruvate + L-Glutamate (R00258, EC 2.6.1.2). Catalysed by alanine-synthesizing transaminase: AM586_21015.
- cis-2,3-Dihydro-2,3-dihydroxybiphenyl <=> Biphenyl-2,3-diol. cis-2,3-Dihydro-2,3-dihydroxybiphenyl + NAD+ <=> Biphenyl-2,3-diol + NADH + H+ (R05239, EC 1.3.1.56). Catalysed by cis-2,3-dihydrobiphenyl-2,3-diol dehydrogenase: AM586_27560.
- cis-2,3-Dihydro-2,3-dihydroxy-4'-chlorobiphenyl <=> 2,3-Dihydroxy-4'-chlorobiphenyl. cis-2,3-Dihydro-2,3-dihydroxy-4'-chlorobiphenyl + NAD+ <=> 2,3-Dihydroxy-4'-chlorobiphenyl + NADH + H+ (R05241, EC 1.3.1.56). Catalysed by cis-2,3-dihydrobiphenyl-2,3-diol dehydrogenase: AM586_27560.
- Anthraniloyl-CoA <=> 2-Methylquinolin-4-ol. Anthraniloyl-CoA + 2 Malonyl-CoA <=> 2-Methylquinolin-4-ol + 3 CO2 + 3 CoA (R12049, EC 2.3.1.-). Catalysed by acyl carrier protein: AM586_01690, AM586_18940.
- Indoleglycerol phosphate <=> Indole. Indoleglycerol phosphate <=> Indole + D-Glyceraldehyde 3-phosphate (R02340, EC 4.2.1.20). Catalysed by tryptophan synthase alpha chain: AM586_21160; tryptophan synthase beta chain: AM586_21165.
- Acetate <=> Acetyl-CoA. ATP + Acetate + CoA <=> AMP + Diphosphate + Acetyl-CoA (R00235, EC 6.2.1.1). Catalysed by acetyl-CoA synthetase: AM586_07040, AM586_18300, AM586_20075.
- 2-Amino-3-carboxymuconate semialdehyde <=> 2-Aminomuconate semialdehyde. 2-Amino-3-carboxymuconate semialdehyde <=> 2-Aminomuconate semialdehyde + CO2 (R04323, EC 4.1.1.45). Catalysed by aminocarboxymuconate-semialdehyde decarboxylase: AM586_03080.
- 5,10-Methylenetetrahydrofolate <=> 5-Methyltetrahydrofolate. 5-Methyltetrahydrofolate + NAD+ <=> 5,10-Methylenetetrahydrofolate + NADH + H+ (R07168, EC 1.5.1.54). Catalysed by methylenetetrahydrofolate reductase (NADH): AM586_02205.
- Thiamin monophosphate <=> Thiamine. Thiamin monophosphate + H2O <=> Thiamine + Orthophosphate (R02135, EC 3.1.3.1, 3.1.3.100). Catalysed by alkaline phosphatase: AM586_24530, AM586_24535; ribosome biogenesis GTPase / thiamine phosphate phosphatase: AM586_09170.
- 2-trans,6-trans-Farnesal <=> Farnesoic acid. 2-trans,6-trans-Farnesal + NAD+ + H2O <=> Farnesoic acid + NADH + H+ (R08146, EC 1.2.1.3). Catalysed by aldehyde dehydrogenase (NAD+): AM586_06095, AM586_11160, AM586_11325.
- Naphthalene <=> cis-1,2-Dihydronaphthalene-1,2-diol. Naphthalene + Oxygen + NADH + H+ <=> cis-1,2-Dihydronaphthalene-1,2-diol + NAD+ (R02968, EC 1.14.12.12). Catalysed by naphthalene 1,2-dioxygenase ferredoxin component: AM586_27400; naphthalene 1,2-dioxygenase subunit alpha: AM586_27555.
- 2-Hydroxychromene-2-carboxylate <=> trans-o-Hydroxybenzylidenepyruvate. trans-o-Hydroxybenzylidenepyruvate <=> 2-Hydroxychromene-2-carboxylate (R05137, EC 5.99.1.4). Catalysed by 2-hydroxychromene-2-carboxylate isomerase: AM586_27545.
- trans-o-Hydroxybenzylidenepyruvate <=> Salicylaldehyde. Salicylaldehyde + Pyruvate <=> trans-o-Hydroxybenzylidenepyruvate + H2O (R05136, EC 4.1.2.45). Catalysed by trans-o-hydroxybenzylidenepyruvate hydratase-aldolase: AM586_27480.
- 5-Hydroxyisourate <=> 5-Hydroxy-2-oxo-4-ureido-2,5-dihydro-1H-imidazole-5-carboxylate. 5-Hydroxyisourate + H2O <=> 5-Hydroxy-2-oxo-4-ureido-2,5-dihydro-1H-imidazole-5-carboxylate (R06601, EC 3.5.2.17). Catalysed by 5-hydroxyisourate hydrolase: AM586_14145, AM586_18400.
- (S)-Allantoin <=> Allantoate. (S)-Allantoin + H2O <=> Allantoate (R02425, EC 3.5.2.5). Catalysed by allantoinase: AM586_14135.
- Starch <=> Maltodextrin. Starch + n H2O <=> (n+1) Maltodextrin (R11261, EC 3.2.1.68). Catalysed by isoamylase: AM586_26505.
- L-Threonine <=> 2-Oxobutanoate. L-Threonine <=> 2-Oxobutanoate + Ammonia (R00996, EC 4.3.1.19). Catalysed by threonine dehydratase: AM586_03585.
- (Gal)1 (GlcNAc)2 (S)1 <=> (Gal)1 (GlcNAc)1 (S)1. G13074 + H2O <=> G01391 + N-Acetyl-D-glucosamine (R07809, EC 3.2.1.52). Catalysed by hexosaminidase: AM586_07185.
- (Gal)1 (GlcNAc)2 (S)2 <=> (Gal)1 (GlcNAc)1 (S)1. G13073 + H2O <=> G01391 + N-Acetyl-D-glucosamine 6-sulfate (R07810, EC 3.2.1.52). Catalysed by hexosaminidase: AM586_07185.
- S-Adenosyl-L-homocysteine <=> S-Ribosyl-L-homocysteine. S-Adenosyl-L-homocysteine + H2O <=> S-Ribosyl-L-homocysteine + Adenine (R00194, EC 3.2.2.9). Catalysed by adenosylhomocysteine nucleosidase: AM586_01155.
- L-Tryptophan <=> 7-Chloro-L-tryptophan. L-Tryptophan + FADH2 + Cl- + Oxygen + H+ <=> 7-Chloro-L-tryptophan + FAD + 2 H2O (R09570, EC 1.14.19.9). Catalysed by tryptophan 7-halogenase: AM586_04165, AM586_15695, AM586_15710, AM586_23370.
- 7,8-Dihydroneopterin 3'-triphosphate <=> 6-Pyruvoyltetrahydropterin. 7,8-Dihydroneopterin 3'-triphosphate <=> 6-Pyruvoyltetrahydropterin + Triphosphate (R04286, EC 4.2.3.12). Catalysed by 6-pyruvoyltetrahydropterin/6-carboxytetrahydropterin synthase: AM586_15025.
- Ammonia <=> L-Glutamine. ATP + L-Glutamate + Ammonia <=> ADP + Orthophosphate + L-Glutamine (R00253, EC 6.3.1.2). Catalysed by glutamine synthetase: AM586_25580, AM586_25610.
- (2R)-3-Sulfolactate <=> 3-Sulfopyruvate. (2R)-3-Sulfolactate + NAD+ <=> 3-Sulfopyruvate + NADH + H+ (R07136, EC 1.1.1.37). Catalysed by malate dehydrogenase: AM586_20810.
- Propanoyl-CoA <=> Propenoyl-CoA. Electron-transferring flavoprotein + Propanoyl-CoA <=> Reduced electron-transferring flavoprotein + Propenoyl-CoA (R04432, EC 1.3.8.1). Catalysed by butyryl-CoA dehydrogenase: AM586_00620.
- 3-Oxopropanoate <=> Acetyl-CoA. 3-Oxopropanoate + CoA + NAD+ <=> Acetyl-CoA + CO2 + NADH + H+ (R00705, EC 1.2.1.18, 1.2.1.27). Catalysed by malonate-semialdehyde dehydrogenase (acetylating) / methylmalonate-semialdehyde dehydrogenase: AM586_06190.
- 3-Oxopropanoate <=> Acetyl-CoA. 3-Oxopropanoate + CoA + NADP+ <=> Acetyl-CoA + CO2 + NADPH + H+ (R00706, EC 1.2.1.18). Catalysed by malonate-semialdehyde dehydrogenase (acetylating) / methylmalonate-semialdehyde dehydrogenase: AM586_06190.
- Acetoacetate <=> (R)-3-Hydroxybutanoate. (R)-3-Hydroxybutanoate + NAD+ <=> Acetoacetate + NADH + H+ (R01361, EC 1.1.1.30). Catalysed by 3-hydroxybutyrate dehydrogenase: AM586_17830.
- L-Serine <=> Pyruvate. L-Serine <=> Pyruvate + Ammonia (R00220, EC 4.3.1.17, 4.3.1.19). Catalysed by L-serine dehydratase: AM586_14305; threonine dehydratase: AM586_03585.
- 3-Aminopropanal <=> beta-Alanine. 3-Aminopropanal + NAD+ + H2O <=> beta-Alanine + NADH + H+ (R00904, EC 1.2.1.3). Catalysed by aldehyde dehydrogenase (NAD+): AM586_06095, AM586_11160, AM586_11325.
- 8-Amino-7-(carboxyamino)nonanoate <=> Dethiobiotin. 8-Amino-7-(carboxyamino)nonanoate + ATP <=> Dethiobiotin + ADP + Orthophosphate (R12934, EC 6.3.3.3). Catalysed by dethiobiotin synthetase: AM586_00795.
- CDP-4-dehydro-6-deoxy-D-glucose <=> CDP-4-dehydro-3,6-dideoxy-D-glucose. CDP-4-dehydro-3,6-dideoxy-D-glucose + NAD+ + H2O <=> CDP-4-dehydro-6-deoxy-D-glucose + NADH + H+ (R03391, EC 1.17.1.1). Catalysed by CDP-4-dehydro-6-deoxyglucose reductase, E3: AM586_07485.
- CDP-4-dehydro-6-deoxy-D-glucose <=> CDP-4-dehydro-3,6-dideoxy-D-glucose. CDP-4-dehydro-3,6-dideoxy-D-glucose + NADP+ + H2O <=> CDP-4-dehydro-6-deoxy-D-glucose + NADPH + H+ (R03392, EC 1.17.1.1). Catalysed by CDP-4-dehydro-6-deoxyglucose reductase, E3: AM586_07485.
- L-Histidine <=> Hercynine. L-Histidine + 3 S-Adenosyl-L-methionine + H+ <=> Hercynine + 3 S-Adenosyl-L-homocysteine (R01169, EC 2.1.1.44). Catalysed by L-histidine Nalpha-methyltransferase: AM586_10560.
- 1D-myo-Inositol 3-phosphate <=> myo-Inositol. 1D-myo-Inositol 3-phosphate + H2O <=> myo-Inositol + Orthophosphate (R01187, EC 3.1.3.25). Catalysed by myo-inositol-1(or 4)-monophosphatase: AM586_09775.
- N4-Acetylaminobutanal <=> 4-Acetamidobutanoate. N4-Acetylaminobutanal + NAD+ + H2O <=> 4-Acetamidobutanoate + NADH + H+ (R05050, EC 1.2.1.3). Catalysed by aldehyde dehydrogenase (NAD+): AM586_06095, AM586_11160, AM586_11325.
- L-Tyrosine <=> 3,4-Dihydroxy-L-phenylalanine. L-Tyrosine + Oxygen <=> 3,4-Dihydroxy-L-phenylalanine + H2O (R00731, EC 1.14.18.1). Catalysed by tyrosinase: AM586_00980.
- (S)-Malate <=> Pyruvate + CO2. (S)-Malate + NADP+ <=> Pyruvate + CO2 + NADPH + H+ (R00216, EC 1.1.1.40). Catalysed by malate dehydrogenase (oxaloacetate-decarboxylating)(NADP+): AM586_16255, AM586_25165.
- 1-Acyl-sn-glycerol 3-phosphate <=> Phosphatidate. Phosphatidate + CoA <=> 1-Acyl-sn-glycerol 3-phosphate + Acyl-CoA (R02241, EC 2.3.1.51). Catalysed by 1-acyl-sn-glycerol-3-phosphate acyltransferase: AM586_24225, AM586_24270, AM586_24615.
- 1,2-Diacyl-sn-glycerol <=> Triacylglycerol. Triacylglycerol + CoA <=> 1,2-Diacyl-sn-glycerol + Acyl-CoA (R02251, EC 2.3.1.20). Catalysed by wax synthase / diacylglycerol O-acyltransferase: AM586_14855.
- 2,5-Dioxopentanoate <=> 2-Oxoglutarate. 2,5-Dioxopentanoate + NADP+ + H2O <=> 2-Oxoglutarate + NADPH + H+ (R00264, EC 1.2.1.26, 1.2.1.3). Catalysed by aldehyde dehydrogenase (NAD+): AM586_06095, AM586_11160, AM586_11325; 2,5-dioxopentanoate dehydrogenase: AM586_16610, AM586_16740.
- (S)-1-Pyrroline-5-carboxylate <=> L-Proline. L-Proline + NAD+ <=> (S)-1-Pyrroline-5-carboxylate + NADH + H+ (R01248, EC 1.5.1.2). Catalysed by pyrroline-5-carboxylate reductase: AM586_05410.
- delta-Carotene <=> alpha-Carotene (R06962, EC 5.5.1.19). Catalysed by lycopene beta-cyclase: AM586_05620.
- Prephenate <=> 3-(4-Hydroxyphenyl)pyruvate. Prephenate + NAD+ <=> 3-(4-Hydroxyphenyl)pyruvate + CO2 + NADH + H+ (R01728, EC 1.3.1.12). Catalysed by prephenate dehydrogenase: AM586_08285.
- Succinate semialdehyde <=> Succinate. Succinate semialdehyde + NAD+ + H2O <=> Succinate + NADH + H+ (R00713, EC 1.2.1.16). Catalysed by succinate-semialdehyde dehydrogenase / glutarate-semialdehyde dehydrogenase: gabD, AM586_16835.
- Succinate semialdehyde <=> Succinate. Succinate semialdehyde + NADP+ + H2O <=> Succinate + NADPH + H+ (R00714, EC 1.2.1.16, 1.2.1.79). Catalysed by succinate-semialdehyde dehydrogenase / glutarate-semialdehyde dehydrogenase: gabD, AM586_16835.
- Prephenate <=> L-Arogenate. Oxaloacetate + L-Arogenate <=> L-Aspartate + Prephenate (R01731, EC 2.6.1.57). Catalysed by aromatic-amino-acid transaminase: AM586_20370.
- Toluene <=> Benzyl alcohol. Benzyl alcohol + 2 Oxidized ferredoxin + H2O <=> Toluene + Oxygen + 2 Reduced ferredoxin + 2 H+ (R02550, EC 1.14.15.26, 1.14.13.-). Catalysed by toluene monooxygenase electron transfer component: AM586_27385, AM586_27565.
- L-Arogenate <=> L-Phenylalanine. L-Arogenate <=> L-Phenylalanine + H2O + CO2 (R00691, EC 4.2.1.51). Catalysed by chorismate mutase / prephenate dehydratase: AM586_08275.
- N-Acetyl-D-glucosamine <=> N-Acetyl-D-glucosamine 6-phosphate. ATP + N-Acetyl-D-glucosamine <=> ADP + N-Acetyl-D-glucosamine 6-phosphate (R01201, EC 2.7.1.59). Catalysed by N-acetylglucosamine kinase: AM586_14805.
- Benzene <=> Phenol. Benzene + Oxygen + NADH + H+ <=> Phenol + NAD+ + H2O (R10042, EC 1.14.13.244). Catalysed by phenol/toluene 2-monooxygenase (NADH) P3/A3: AM586_18620; phenol/toluene 2-monooxygenase (NADH) P1/A1: AM586_18610; phenol/toluene 2-monooxygenase (NADH) P2/A2: AM586_18615; phenol/toluene 2-monooxygenase (NADH) P4/A4: AM586_18625; phenol/toluene 2-monooxygenase (NADH) P5/A5: AM586_18630.
- Phenol <=> Catechol. Phenol + Oxygen + NADH + H+ <=> Catechol + NAD+ + H2O (R10043, EC 1.14.13.244). Catalysed by phenol/toluene 2-monooxygenase (NADH) P3/A3: AM586_18620; phenol/toluene 2-monooxygenase (NADH) P1/A1: AM586_18610; phenol/toluene 2-monooxygenase (NADH) P2/A2: AM586_18615; phenol/toluene 2-monooxygenase (NADH) P4/A4: AM586_18625; phenol/toluene 2-monooxygenase (NADH) P5/A5: AM586_18630.
- Betaine aldehyde <=> Betaine. Betaine aldehyde + NAD+ + H2O <=> Betaine + NADH + 2 H+ (R02565, EC 1.2.1.8). Catalysed by betaine-aldehyde dehydrogenase: AM586_27520.
- Betaine aldehyde <=> Betaine. Betaine aldehyde + NADP+ + H2O <=> Betaine + NADPH + 2 H+ (R02566, EC 1.2.1.8). Catalysed by betaine-aldehyde dehydrogenase: AM586_27520.
- Starch <=> D-Glucose 1-phosphate. Starch + Orthophosphate <=> Amylose + D-Glucose 1-phosphate (R02111, EC 2.4.1.1). Catalysed by pullulanase: AM586_21075, AM586_23265.
- D-Glucose 1-phosphate <=> D-Glucose 6-phosphate (R08639, EC 5.4.2.2). Catalysed by phosphoglucomutase: AM586_23335; phosphomannomutase / phosphoglucomutase: AM586_24250.
- GDP-4-dehydro-6-deoxy-D-mannose <=> GDP-L-fucose. GDP-L-fucose + NADP+ <=> GDP-4-dehydro-6-deoxy-D-mannose + NADPH + H+ (R05692, EC 1.1.1.271). Catalysed by GDP-L-fucose synthase: AM586_08595.
- UDP-N-acetyl-alpha-D-glucosamine <=> UDP-N-acetyl-D-mannosamine (R00420, EC 5.1.3.14). Catalysed by UDP-N-acetylglucosamine 2-epimerase (non-hydrolysing): AM586_08680.
- UDP-alpha-D-galactose <=> UDP-alpha-D-galactofuranose (R00505, EC 5.4.99.9). Catalysed by UDP-galactopyranose mutase: AM586_07400, AM586_15165.
- Hexadecanoic acid <=> Palmitoyl-CoA. ATP + Hexadecanoic acid + CoA <=> AMP + Palmitoyl-CoA + Diphosphate (R01280, EC 6.2.1.3). Catalysed by long-chain-fatty-acid---CoA ligase: AM586_14865, AM586_23670, AM586_26465, AM586_26470.
- Ubiquinone + NADH + H+ => Ubiquinol + NAD+. Ubiquinone + NADH + H+ + 4 H+ <=> Ubiquinol + NAD+ + 4 H+ (R11945, EC 7.1.1.2). Catalysed by NADH-quinone oxidoreductase subunit A: AM586_19910; NADH-quinone oxidoreductase subunit B: AM586_19905; NADH-quinone oxidoreductase subunit C: AM586_19900; NADH-quinone oxidoreductase subunit D: AM586_19895; NADH-quinone oxidoreductase subunit E: AM586_19890; NADH-quinone oxidoreductase subunit F: AM586_19885; NADH-quinone oxidoreductase subunit G: AM586_19880; NADH-quinone oxidoreductase subunit H: AM586_17575, AM586_19875; NADH-quinone oxidoreductase subunit I: AM586_19870; NADH-quinone oxidoreductase subunit J: AM586_17580, AM586_19865; NADH-quinone oxidoreductase subunit K: AM586_19860; NADH-quinone oxidoreductase subunit L: AM586_17590, AM586_19855; NADH-quinone oxidoreductase subunit M: AM586_17595, AM586_19850; NADH-quinone oxidoreductase subunit N: AM586_17600, AM586_19845; NAD(P)H-quinone oxidoreductase subunit 3: AM586_17570; NAD(P)H-quinone oxidoreductase subunit 4L: AM586_17585.
- D-Ribose 5-phosphate <=> 5-Phospho-alpha-D-ribose 1-diphosphate. ATP + D-Ribose 5-phosphate <=> AMP + 5-Phospho-alpha-D-ribose 1-diphosphate (R01049, EC 2.7.6.1). Catalysed by ribose-phosphate pyrophosphokinase: AM586_03025.
- Salicylate <=> 2,5-Dihydroxybenzoate. Salicylate + NADH + Oxygen + H+ <=> 2,5-Dihydroxybenzoate + NAD+ + H2O (R07709, EC 1.14.13.172). Catalysed by naphthalene 1,2-dioxygenase ferredoxin component: AM586_27400; salicylate 5-hydroxylase large subunit: AM586_27630, AM586_27695, AM586_27795; salicylate 5-hydroxylase small subunit: AM586_27635, AM586_27700, AM586_27790.
- Salicylate <=> 2,5-Dihydroxybenzoate. Salicylate + NADPH + Oxygen + H+ <=> 2,5-Dihydroxybenzoate + NADP+ + H2O (R07710, EC 1.14.13.172). Catalysed by naphthalene 1,2-dioxygenase ferredoxin component: AM586_27400; salicylate 5-hydroxylase large subunit: AM586_27630, AM586_27695, AM586_27795; salicylate 5-hydroxylase small subunit: AM586_27635, AM586_27700, AM586_27790.
- 2-Oxoadipate <=> Glutaryl-CoA. 2-Oxoadipate + CoA + NAD+ <=> Glutaryl-CoA + CO2 + NADH + H+ (R01933, EC 1.2.1.-). Catalysed by dihydrolipoyl dehydrogenase: AM586_00350, AM586_15560, AM586_20610, AM586_23090; 2-oxoglutarate dehydrogenase E2 component (dihydrolipoamide succinyltransferase): AM586_20620.
- Malonyl-[acyl-carrier protein] + Hexadecanoyl-[acp] <=> 3-Oxostearoyl-[acp]. Hexadecanoyl-[acp] + Malonyl-[acyl-carrier protein] <=> 3-Oxostearoyl-[acp] + Acyl-carrier protein + CO2 (R07762, EC 2.3.1.179). Catalysed by 3-oxoacyl-[acyl-carrier-protein] synthase II: AM586_18935.
- 3-Oxostearoyl-[acp] <=> (3R)-3-Hydroxyoctadecanoyl-[acyl-carrier protein]. 3-Oxostearoyl-[acp] + NADPH + H+ <=> (3R)-3-Hydroxyoctadecanoyl-[acyl-carrier protein] + NADP+ (R07763, EC 1.1.1.100). Catalysed by 3-oxoacyl-[acyl-carrier protein] reductase: AM586_03655, AM586_18740, AM586_18760, fabG.
- (3R)-3-Hydroxyoctadecanoyl-[acyl-carrier protein] <=> (2E)-Octadecenoyl-[acp]. (3R)-3-Hydroxyoctadecanoyl-[acyl-carrier protein] <=> (2E)-Octadecenoyl-[acp] + H2O (R07764, EC 2.3.1.-, 4.2.1.-). Catalysed by 3-hydroxyacyl-[acyl-carrier-protein] dehydratase: fabZ.
- (2E)-Octadecenoyl-[acp] <=> Octadecanoyl-[acyl-carrier protein]. (2E)-Octadecenoyl-[acp] + NADH + H+ <=> Octadecanoyl-[acyl-carrier protein] + NAD+ (R07765, EC 1.3.1.9). Catalysed by enoyl-[acyl-carrier protein] reductase I: AM586_09870.
- Retinol <=> Retinal. Retinol + NAD+ <=> Retinal + NADH + H+ (R02124, EC 1.1.1.1). Catalysed by S-(hydroxymethyl)glutathione dehydrogenase / alcohol dehydrogenase: AM586_05175; alcohol dehydrogenase, propanol-preferring: AM586_13955.
- CoA <=> Acyl-carrier protein. CoA + Apo-[acyl-carrier protein] <=> Adenosine 3',5'-bisphosphate + Acyl-carrier protein (R01625, EC 2.7.8.7, 2.7.8.-). Catalysed by holo-[acyl-carrier protein] synthase: AM586_18865; 4'-phosphopantetheinyl transferase: AM586_18470.
- Butanoyl-CoA <=> Acetoacetyl-CoA. Butanoyl-CoA + Acetoacetate <=> Butanoic acid + Acetoacetyl-CoA (R01365, EC 2.8.3.9). Catalysed by acetate CoA/acetoacetate CoA-transferase alpha subunit: AM586_09860; acetate CoA/acetoacetate CoA-transferase beta subunit: AM586_09865.
- Acetoacetyl-CoA <=> Acetoacetate. Succinyl-CoA + Acetoacetate <=> Succinate + Acetoacetyl-CoA (R00410, EC 2.8.3.5). Catalysed by 3-oxoacid CoA-transferase subunit A: AM586_17875; 3-oxoacid CoA-transferase subunit B: AM586_17870.
- Acetoacetyl-CoA <=> Acetoacetate. Acetoacetyl-CoA + Acetate <=> Acetoacetate + Acetyl-CoA (R01359, EC 2.8.3.8). Catalysed by acetate CoA/acetoacetate CoA-transferase alpha subunit: AM586_09860; acetate CoA/acetoacetate CoA-transferase beta subunit: AM586_09865.
- Acetoacetyl-CoA <=> (S)-3-Hydroxybutanoyl-CoA. (S)-3-Hydroxybutanoyl-CoA + NADP+ <=> Acetoacetyl-CoA + NADPH + H+ (R01976, EC 1.1.1.157). Catalysed by 3-hydroxybutyryl-CoA dehydrogenase: AM586_03555, AM586_13345, AM586_16880, AM586_24775.
- (R)-3-Hydroxybutanoyl-CoA <=> Poly-beta-hydroxybutyrate. n (R)-3-Hydroxybutanoyl-CoA <=> Poly-beta-hydroxybutyrate + n CoA (R04254, EC 2.3.1.304). Catalysed by poly[(R)-3-hydroxyalkanoate] polymerase subunit PhaC: AM586_13300, AM586_14055, AM586_16290.
- Poly-beta-hydroxybutyrate <=> (R)-3-((R)-3-Hydroxybutanoyloxy)butanoate. Poly-beta-hydroxybutyrate + H2O <=> Poly[(R)-3-hydroxybutanoate]x + (R)-3-((R)-3-Hydroxybutanoyloxy)butanoate (R05118, EC 3.1.1.75). Catalysed by poly(3-hydroxybutyrate) depolymerase: AM586_06465.
- 3-Oxopropanoate <=> beta-Alanine. L-Alanine + 3-Oxopropanoate <=> Pyruvate + beta-Alanine (R00907, EC 2.6.1.18). Catalysed by beta-alanine--pyruvate transaminase: AM586_06185.
- Propanoyl-CoA <=> Propanoyl phosphate. Propanoyl-CoA + Orthophosphate <=> Propanoyl phosphate + CoA (R00921, EC 2.3.1.8). Catalysed by phosphate acetyltransferase: AM586_09850.
- Propanoyl-CoA <=> 2-Methylacetoacetyl-CoA. Propanoyl-CoA + Acetyl-CoA <=> CoA + 2-Methylacetoacetyl-CoA (R00927, EC 2.3.1.16). Catalysed by acetyl-CoA acyltransferase: AM586_03715.
- Propanoyl-CoA <=> Enzyme N6-(S-propyldihydrolipoyl)lysine. Propanoyl-CoA + Enzyme N6-(dihydrolipoyl)lysine <=> CoA + Enzyme N6-(S-propyldihydrolipoyl)lysine (R10998, EC 2.3.1.168). Catalysed by 2-oxoisovalerate dehydrogenase E2 component (dihydrolipoyl transacylase): AM586_15555.
- 2,5-Dichloro-4-oxohex-2-enedioate <=> 2,5-Dichloro-carboxymethylenebut-2-en-4-olide. 2,5-Dichloro-carboxymethylenebut-2-en-4-olide + H2O <=> 2,5-Dichloro-4-oxohex-2-enedioate (R06835, EC 3.1.1.45). Catalysed by carboxymethylenebutenolidase: AM586_05235, AM586_05660.
- Fumarate <=> L-Aspartate. L-Aspartate <=> Fumarate + Ammonia (R00490, EC 4.3.1.1). Catalysed by aspartate ammonia-lyase: aspA (AM586_11420).
- L-Glutamate <=> L-Glutamine. L-Glutamine + H2O <=> L-Glutamate + Ammonia (R00256, EC 6.3.5.5). Catalysed by carbamoyl-phosphate synthase large subunit: carB; carbamoyl-phosphate synthase small subunit: AM586_10735.
- L-Glutamate <=> D-Glutamate (R00260, EC 5.1.1.3). Catalysed by glutamate racemase: AM586_07025.
- 2-Oxoglutarate <=> L-Glutamate. 2 L-Glutamate + NADP+ <=> L-Glutamine + 2-Oxoglutarate + NADPH + H+ (R00114, EC 1.4.1.13). Catalysed by glutamate synthase (NADPH) large chain: AM586_00535; glutamate synthase (NADPH) small chain: gltD.
- L-Glutamate <=> (S)-1-Pyrroline-5-carboxylate. (S)-1-Pyrroline-5-carboxylate + NAD+ + 2 H2O <=> L-Glutamate + NADH + H+ (R00707, EC 1.2.1.88). Catalysed by RHH-type transcriptional regulator, proline utilization regulon repressor / proline dehydrogenase / delta 1-pyrroline-5-carboxylate dehydrogenase: putA.
- 2-Oxoglutarate <=> L-Glutamate. L-Glutamate + NAD+ + H2O <=> 2-Oxoglutarate + Ammonia + NADH + H+ (R00243, EC 1.4.1.2). Catalysed by glutamate dehydrogenase: AM586_26250.
- Glyoxylate <=> 2-Hydroxy-3-oxopropanoate. 2 Glyoxylate <=> 2-Hydroxy-3-oxopropanoate + CO2 (R00013, EC 4.1.1.47). Catalysed by tartronate-semialdehyde synthase: AM586_14095.
- 2-Hydroxy-3-oxopropanoate <=> 2-Dehydro-3-deoxy-D-glucarate. 2-Hydroxy-3-oxopropanoate + Pyruvate <=> 2-Dehydro-3-deoxy-D-glucarate (R03277, EC 4.1.2.20). Catalysed by 2-dehydro-3-deoxyglucarate aldolase: AM586_23240.
- Glyoxylate <=> Glycolate. Glycolate + NADP+ <=> Glyoxylate + NADPH + H+ (R00465, EC 1.1.1.79). Catalysed by glyoxylate/hydroxypyruvate reductase: AM586_00810, AM586_11445.
- (4R)-4-Hydroxy-2-oxoglutarate <=> L-erythro-4-Hydroxyglutamate. L-erythro-4-Hydroxyglutamate + 2-Oxoglutarate <=> (4R)-4-Hydroxy-2-oxoglutarate + L-Glutamate (R05052, EC 2.6.1.1). Catalysed by aspartate aminotransferase: AM586_18125.
- L-erythro-4-Hydroxyglutamate <=> L-1-Pyrroline-3-hydroxy-5-carboxylate. L-1-Pyrroline-3-hydroxy-5-carboxylate + NAD+ + 2 H2O <=> L-erythro-4-Hydroxyglutamate + NADH + H+ (R04444, EC 1.2.1.88). Catalysed by RHH-type transcriptional regulator, proline utilization regulon repressor / proline dehydrogenase / delta 1-pyrroline-5-carboxylate dehydrogenase: putA.
- L-erythro-4-Hydroxyglutamate <=> L-1-Pyrroline-3-hydroxy-5-carboxylate. L-1-Pyrroline-3-hydroxy-5-carboxylate + NADP+ + 2 H2O <=> L-erythro-4-Hydroxyglutamate + NADPH + H+ (R04445, EC 1.2.1.88). Catalysed by RHH-type transcriptional regulator, proline utilization regulon repressor / proline dehydrogenase / delta 1-pyrroline-5-carboxylate dehydrogenase: putA.
- L-erythro-4-Hydroxyglutamate <=> L-4-Hydroxyglutamate semialdehyde. L-erythro-4-Hydroxyglutamate + NADH + H+ <=> L-4-Hydroxyglutamate semialdehyde + NAD+ + H2O (R05051, EC 1.2.1.88). Catalysed by RHH-type transcriptional regulator, proline utilization regulon repressor / proline dehydrogenase / delta 1-pyrroline-5-carboxylate dehydrogenase: putA.
- Glyoxylate <=> Glycolate. Glycolate + Acceptor <=> Glyoxylate + Reduced acceptor (R00476, EC 1.1.99.14). Catalysed by glycolate dehydrogenase FAD-linked subunit: AM586_05325, AM586_05380; glycolate dehydrogenase FAD-binding subunit: glcE; glycolate dehydrogenase iron-sulfur subunit: glcF.
- L-Serine + Glyoxylate <=> Glycine + Hydroxypyruvate. L-Serine + Pyruvate <=> Hydroxypyruvate + L-Alanine (R00585, EC 2.6.1.51). Catalysed by alanine-glyoxylate transaminase / serine-glyoxylate transaminase / serine-pyruvate transaminase: AM586_16390.
- Hydroxypyruvate <=> 2-Hydroxy-3-oxopropanoate (R01394, EC 5.3.1.22). Catalysed by hydroxypyruvate isomerase: AM586_09755, AM586_14100.
- Glycine <=> L-2-Amino-3-oxobutanoic acid. Acetyl-CoA + Glycine <=> CoA + L-2-Amino-3-oxobutanoic acid (R00371, EC 2.3.1.29). Catalysed by glycine C-acetyltransferase: AM586_14295, AM586_22095.
- Glycine <=> L-Threonine. L-Threonine <=> Glycine + Acetaldehyde (R00751, EC 4.1.2.48). Catalysed by threonine aldolase: AM586_20145.
- Pyruvate <=> (S)-Lactate. (S)-Lactate + 2 Ferricytochrome c <=> Pyruvate + 2 Ferrocytochrome c + 2 H+ (R00196, EC 1.1.2.3). Catalysed by L-lactate dehydrogenase (cytochrome): lldD (AM586_10210), lldD (AM586_16300), lldD (AM586_21575).
- Acetate <=> Acetyl adenylate. ATP + Acetate <=> Diphosphate + Acetyl adenylate (R00316, EC 6.2.1.1). Catalysed by acetyl-CoA synthetase: AM586_07040, AM586_18300, AM586_20075.
- Acetyl adenylate <=> Acetyl-CoA. Acetyl adenylate + CoA <=> AMP + Acetyl-CoA (R00236, EC 6.2.1.1). Catalysed by acetyl-CoA synthetase: AM586_07040, AM586_18300, AM586_20075.
- Acetaldehyde <=> Acetate. Acetaldehyde + NAD+ + H2O <=> Acetate + NADH + H+ (R00710, EC 1.2.1.3). Catalysed by aldehyde dehydrogenase (NAD+): AM586_06095, AM586_11160, AM586_11325.
- Acetaldehyde <=> Acetate. Acetaldehyde + NADP+ + H2O <=> Acetate + NADPH + H+ (R00711, EC 1.2.1.-). Catalysed by aldehyde dehydrogenase: AM586_04640, AM586_27505.
- Pyruvate <=> Acetyl-CoA. Pyruvate + CoA + NAD+ <=> Acetyl-CoA + CO2 + NADH + H+ (R00209, EC 1.2.1.104). Catalysed by pyruvate dehydrogenase E1 component subunit alpha: AM586_20070; pyruvate dehydrogenase E1 component subunit beta: AM586_20065; pyruvate dehydrogenase E1 component: aceE (AM586_23100); dihydrolipoyl dehydrogenase: AM586_00350, AM586_15560, AM586_20610, AM586_23090; pyruvate dehydrogenase E2 component (dihydrolipoyllysine-residue acetyltransferase): AM586_20060, AM586_23095.
- Pyruvate <=> Acetyl-CoA. Acetyl-CoA + Formate <=> CoA + Pyruvate (R00212, EC 2.3.1.54). Catalysed by formate C-acetyltransferase: AM586_08725.
- Pyruvate <=> (R)-Lactate. (R)-Lactate + NAD+ <=> Pyruvate + NADH + H+ (R00704, EC 1.1.1.28). Catalysed by D-lactate dehydrogenase: AM586_14000.
- Pyruvate <=> L-Cysteine. L-Cysteine + H2O <=> Hydrogen sulfide + Pyruvate + Ammonia (R00782, EC 4.4.1.1, 4.4.1.13). Catalysed by cystathionine gamma-lyase: AM586_08915; cysteine-S-conjugate beta-lyase: AM586_13315.
- L-Cystine <=> Thiocysteine. L-Cystine + H2O <=> Pyruvate + Ammonia + Thiocysteine (R02408, EC 4.4.1.1, 4.4.1.13). Catalysed by cystathionine gamma-lyase: AM586_08915; cysteine-S-conjugate beta-lyase: AM586_13315.
- L-Cysteate <=> 3-Sulfopyruvate. L-Cysteate + 2-Oxoglutarate <=> 3-Sulfopyruvate + L-Glutamate (R02433, EC 2.6.1.1). Catalysed by aspartate aminotransferase: AM586_18125.
- D-Alanine <=> D-Alanyl-D-alanine. ATP + 2 D-Alanine <=> ADP + Orthophosphate + D-Alanyl-D-alanine (R01150, EC 6.3.2.4). Catalysed by D-alanine-D-alanine ligase: AM586_05785.
- Pyruvate <=> Mercaptopyruvate. Mercaptopyruvate + Thioredoxin <=> Hydrogen sulfide + Pyruvate + Thioredoxin disulfide (R03105, EC 2.8.1.2). Catalysed by thiosulfate/3-mercaptopyruvate sulfurtransferase: AM586_05245.
- Pyruvate <=> Acetate. Pyruvate + Ubiquinone + H2O <=> Acetate + Ubiquinol + CO2 (R03145, EC 1.2.5.1). Catalysed by pyruvate dehydrogenase (quinone): AM586_10230.
- 3-Sulfinylpyruvate <=> 3-Sulfino-L-alanine. 3-Sulfino-L-alanine + 2-Oxoglutarate <=> 3-Sulfinylpyruvate + L-Glutamate (R02619, EC 2.6.1.1). Catalysed by aspartate aminotransferase: AM586_18125.
- L-Cysteine + [Enzyme]-cysteine <=> [Enzyme]-S-sulfanylcysteine. [Enzyme]-cysteine + L-Cysteine <=> [Enzyme]-S-sulfanylcysteine + L-Alanine (R07460, EC 2.8.1.7). Catalysed by cysteine desulfurase: AM586_02500, AM586_20185.
- Mercaptopyruvate <=> L-Cysteine. L-Cysteine + 2-Oxoglutarate <=> Mercaptopyruvate + Glutamate (R00896, EC 2.6.1.1). Catalysed by aspartate aminotransferase: AM586_18125.
- Methylglyoxal <=> Hydroxyacetone. Methylglyoxal + NADPH + H+ <=> Hydroxyacetone + NADP+ (R02528, EC 1.1.1.-). Catalysed by NADP-dependent alcohol dehydrogenase: AM586_19575.
- Phosphoenolpyruvate <=> Pyruvate. Nucleoside triphosphate + Pyruvate <=> NDP + Phosphoenolpyruvate (R02320, EC 2.7.1.40). Catalysed by pyruvate kinase: AM586_12100, AM586_14115, AM586_25295.
- Oxaloacetate <=> L-Aspartate. L-Aspartate + H2O + Oxygen <=> Oxaloacetate + Ammonia + Hydrogen peroxide (R00357, EC 1.4.3.16). Catalysed by L-aspartate oxidase: AM586_14965.
- Glyoxylate <=> Glycolate. Glycolate + NAD+ <=> Glyoxylate + NADH + H+ (R00717, EC 1.1.1.29). Catalysed by glycerate dehydrogenase: AM586_12110.
- 2-Oxoglutarate <=> Succinyl-CoA. 2-Oxoglutarate + CoA + NAD+ <=> Succinyl-CoA + CO2 + NADH + H+ (R08549, EC 1.2.1.105). Catalysed by 2-oxoglutarate dehydrogenase E1 component: sucA; dihydrolipoyl dehydrogenase: AM586_00350, AM586_15560, AM586_20610, AM586_23090; 2-oxoglutarate dehydrogenase E2 component (dihydrolipoamide succinyltransferase): AM586_20620.
- (3S)-Citramalyl-CoA <=> (S)-2-Methylmalate. Succinyl-CoA + (S)-2-Methylmalate <=> Succinate + (3S)-Citramalyl-CoA (R03154, EC 2.8.3.22). Catalysed by itaconate CoA-transferase: AM586_26005.
- 2-Hydroxy-2,4-pentadienoate <=> 2-Hydroxy-6-oxoocta-2,4,7-trienoate. 2-Hydroxy-6-oxoocta-2,4,7-trienoate + H2O <=> 2-Hydroxy-2,4-pentadienoate + Acrylic acid (R05362, EC 3.7.1.9). Catalysed by 2-hydroxymuconate-semialdehyde hydrolase: AM586_18645.
- 2-Hydroxy-6-oxoocta-2,4,7-trienoate <=> 3-Vinylcatechol. 3-Vinylcatechol + Oxygen <=> 2-Hydroxy-6-oxoocta-2,4,7-trienoate (R05404, EC 1.13.11.2). Catalysed by catechol 2,3-dioxygenase: AM586_18640.
